One subsystem of 1527607.0 (lanl/friendlyNets), a genome-scale metabolic model of Oryzisolibacter propanilivorax: 3 reactions and 2 genes.
The model file names no subsystems; reactions are grouped by the subsystem or pathway that their identifiers have in BiGG, VMH, KEGG or MetaCyc, so a group may be only a fragment of its pathway.

- D-fructose-1-phosphate ⇌ D-Glyceraldehyde + Glycerone-phosphate in the cytosol. D-Fructose 1-phosphate D-glyceraldehyde-3-phosphate-lyase (EC 4.1.2.13), encoded by SDM07505.1.
- D-mannose-6-phosphate ⇌ D-Mannose1-phosphate in the cytosol. D-Mannose 6-phosphate 1,6-phosphomutase (EC 5.4.2.8), encoded by SDL98989.1.
- D-mannose-6-phosphate → 6-O-phosphonato-beta-D-fructofuranose in the cytosol. D-mannose-6-phosphate aldose-ketose-isomerase (EC 5.3.1.8), no gene assigned.

Genes: SDM07505.1, SDL98989.1

Subsystem: Fructose and mannose metabolism